EMBL GEMs Bdellovibrio bacteriovorus W: Exchange and demand reactions
Organism: Bdellovibrio bacteriovorus W
108 reactions.

Boundary reactions, extracellular space, both ways: H2O; H+; 2-Oxobutanoate; 2-Phosphoglycolate; 3,4-Dihydroxybenzoate; L-Leucine; L-Alanine; Chloride; Acetaldehyde; Acetate; Phosphate; Ammonium; Adenine; L-Malate; L-Asparagine; L-Threonine; L-Arginine; D Arabinose; Fe3+; L-Lysine; Ornithine; Arsenite; Arsenate; Potassium; Methanol; Butyrate (n-C4:0); Benzyl alcohol; Benzoate; Calcium; Citrate; Magnesium; Mn2+; Co2+; Zinc; Formate; Oxalate; CO2; Cu2+; O2; L-Glutamate; Cytidine; Decanoate (n-C10:0); D-Lactate; Ethanolamine; Ethanol; H2; Formaldehyde; Fe2+; Enterochelin; Fe-enterobactin; Folate; D-Fructose; Sn-Glycero-3-phosphoethanolamine; D-Glucose 6-phosphate; Galactitol; Reduced glutathione; D-Glucuronate; Glycerol; 4-Amino-4-deoxy-L-arabinose modified core oligosaccharide lipid A (G. metallireducens, variant 2); Oxidized glutathione; Hydrogen peroxide; Hydrogen sulfide; L-Histidine; L-Homoserine; 4-Hydroxyphenylacetate; Hexanoate (n-C6:0); Taurine; Indole 3 acetaldehyde; L-Isoleucine; KDO(2)-lipid IV(A); KDO(2)-lipid (A); Lipoate; L-Lactate; D-Mannose 6-phosphate; L-Methionine; Undecaprenyl-diphospho-N-acetylmuramoyl-(N-acetylglucosamine)-L-ala-D-glu-meso-2,6-diaminopimeloyl-D-ala-D-ala; Undecaprenyl diphosphate; NMN; Nitrite; N Ribosylnicotinamide C11H15N2O5; Nitrate; Oxaloacetate; Undecaprenyl diphosphate galactose-rhamnose-mannose-abequose-acetyl; Octanoate (n-C8:0); Propionate (n-C3:0); L-Prolinylglycine; Pyridoxine; Pyruvate; Sulfate; L-Valine; Spermidine; Urea; D-Ribose; Salmochelin-S4-Fe-III; Salmochelin-S4; Sulfite; Sulfur; D-tartrate; Thiamin; Trimethylamine; Trimethylamine N-oxide; Toluene; Thiosulfate; Undecaprenyl phosphate; Xanthosine.

Boundary reactions, cytosol, leaves the system: 5'-deoxyribose; Heme O; Lipoate (protein bound).